One subsystem of SRR22360842_bin.8 (ParkinsonLab/Chicken_microbiome), a genome-scale metabolic model of an organism or community that the file does not name: 5 reactions and 1 gene.

1. alpha-D-Glucose 1-phosphate 1,6-phosphomutase, EC 5.4.2.2, 2.7.5.1
   Glucose-1-phosphate <-> D-glucose-6-phosphate  (cytosol)
   Genes: k141_86029_1495_5
   KEGG R08639; MetaNetX MNXR102548

2. D-Ribose 1,5-phosphomutase, EC 5.4.2.2, 2.7.5.1
   Ribose 1-phosphate <-> ribose-5-phosphate  (cytosol)
   Genes: k141_86029_1495_5
   MetaNetX MNXR106810

3. alpha-D-Hexose 1-phosphate 1,6-phosphomutase, EC 5.4.2.2, 2.7.5.1
   alpha-D-Hexose 1-phosphate <-> alpha-D-Hexose 6-phosphate  (cytosol)
   Genes: k141_86029_1495_5
   KEGG R03319; MetaNetX MNXR108091

4. alpha-D-glucose 1,6-phosphomutase, EC 5.4.2.2, 2.7.5.1
   Glucose-1-phosphate <-> beta-D-Glucose 6-phosphate  (cytosol)
   Genes: k141_86029_1495_5

5. D-Ribose 1,5-phosphomutase, EC 5.4.2.2, 2.7.5.1
   Ribose 1-phosphate <-> alpha-D-Ribose 5-phosphate  (cytosol)
   Genes: k141_86029_1495_5

Subsystem: CDP-6-deoxy-D-gulose biosynthesis